One subsystem of target_model_Cluster29_nrps (kaist-sbml/gem), a genome-scale metabolic model of an organism or community that the file does not name: 16 reactions and 80 genes.

reaction | equation | compartment | EC | gene rule | PMID
ATP synthase (four protons for one ATP) | 4 H+ [extracellular] + ADP [cytoplasm] + Phosphate [cytoplasm] <=> 3 H+ [cytoplasm] + H2O [cytoplasm] + ATP [cytoplasm] | several | 3.6.3.14 | (SVEN_RS24900 and SVEN_RS24905 and SVEN_RS24910 and SVEN_RS31795 and SVEN_RS24915 and SVEN_RS24920 and SVEN_RS24925 and SVEN_RS24930 and SVEN_RS24935 and SVEN_RS24940) or (SVEN_RS24905 and SVEN_RS24910 and SVEN_RS31795 and SVEN_RS24915 and SVEN_RS24920 and SVEN_RS24925 and SVEN_RS24930 and SVEN_RS24935 and SVEN_RS24940) | -
NAD transhydrogenase | NAD+ + NADPH => NADH + NADP+ | cytoplasm | 1.6.1.1, 1.6.1.2, 1.6.1.3 | SVEN_RS03075 and SVEN_RS03070 | -
nitrite Reductase (NADH) | 5 H+ + 3 NADH + Nitrite => 3 NAD+ + 2 H2O + Ammonium | cytoplasm | 1.7.1.15, 1.7.1.4 | SVEN_RS11195 and SVEN_RS15060 and SVEN_RS11200 and SVEN_RS11205 | -
polyphosphate kinase | ATP + Diphosphate <=> ADP + Inorganic triphosphate | cytoplasm | - | SVEN_RS19370 | -
NAD(P) transhydrogenase | NADP+ [cytoplasm] + NADH [cytoplasm] + 2 H+ [extracellular] => NAD+ [cytoplasm] + 2 H+ [cytoplasm] + NADPH [cytoplasm] | several | 1.6.1.1 | SVEN_RS03075 and SVEN_RS03070 | -
thioredoxin reductase (NADPH) | H+ + NADPH + Oxidized thioredoxin => Reduced thioredoxin + NADP+ | cytoplasm | 1.6.4.5, 1.8.1.9 | SVEN_RS18120 or SVEN_RS02775 or (SVEN_RS34085 and SVEN_RS18120 and SVEN_RS02775) or SVEN_RS25260 or SVEN_RS18115 or SVEN_RS25260 or SVEN_RS18115 | -
cytochrome bc1c complex (reductase, menaquinol: 2 protons) | 6 H+ [cytoplasm] + 2 Ferricytochrome c [cytoplasm] + Menaquinol 9 [cytoplasm] => 6 H+ [extracellular] + 2 Ferrocytochrome c [cytoplasm] + Menaquinone 9 [cytoplasm] | several | - | (SVEN_RS08880 and SVEN_RS08885 and SVEN_RS08875) or SVEN_RS08875 | -
cytochrome aa3 oxidase (2 protons) | 0.5 O2 + 2 Ferrocytochrome c => H2O + 2 Ferricytochrome c | cytoplasm | - | (SVEN_RS07670 and SVEN_RS08915 and SVEN_RS06740 and SVEN_RS08910) or (SVEN_RS07655 and SVEN_RS08890 and SVEN_RS06740 and SVEN_RS08910) | -
glycerol-3-phosphate dehydrogenase (menaquinone-9) | Menaquinone 9 + Glycerol 3-phosphate => Menaquinol 9 + Dihydroxyacetone phosphate | cytoplasm | - | SVEN_RS06130 or SVEN_RS22135 or SVEN_RS35785 or SVEN_RS06130 or SVEN_RS22135 or SVEN_RS35785 | -
cytochrome oxidase bd (menaquinol-9: 2 protons) | 2 H+ [cytoplasm] + 0.5 O2 [cytoplasm] + Menaquinol 9 [cytoplasm] => 2 H+ [extracellular] + Menaquinone 9 [cytoplasm] + H2O [cytoplasm] | several | - | SVEN_RS18345 and SVEN_RS26880 and SVEN_RS18350 | -
L-Lactate dehydrogenase (menaquinone) | Menaquinone 9 + L-Lactate => Pyruvate + Menaquinol 9 | cytoplasm | - | SVEN_RS00865 | -
fumarate reductase (menaquione-9) | Menaquinol 9 + Fumarate => Menaquinone 9 + Succinate | cytoplasm | - | SVEN_RS33870 and SVEN_RS22500 and SVEN_RS33865 and SVEN_RS23600 and SVEN_RS33860 | -
NADH dehydrogenase (menaquinone-9 & 0 protons) | NADH + Menaquinone 9 + H+ => Menaquinol 9 + NAD+ | cytoplasm | - | SVEN_RS19205 or SVEN_RS14310 or SVEN_RS01020 or SVEN_RS19205 or SVEN_RS14310 or SVEN_RS01020 or SVEN_RS17215 or SVEN_RS00625 | -
NADH dehydrogenase (menaquinone-9 & 3 protons) | Menaquinone 9 [cytoplasm] + 4 H+ [cytoplasm] + NADH [cytoplasm] => 3 H+ [extracellular] + Menaquinol 9 [cytoplasm] + NAD+ [cytoplasm] | several | - | SVEN_RS21150 or (SVEN_RS21165 and SVEN_RS16040 and SVEN_RS21160 and SVEN_RS21370 and SVEN_RS21155) or (SVEN_RS21165 and SVEN_RS16040 and SVEN_RS21170 and SVEN_RS21175) or (SVEN_RS21180 and SVEN_RS21380 and SVEN_RS21185 and SVEN_RS21175) or (SVEN_RS21190 and SVEN_RS21380 and SVEN_RS21185) or (SVEN_RS21195 and SVEN_RS21385) or (SVEN_RS21200 and SVEN_RS21390) or (SVEN_RS21400 and SVEN_RS21205 and SVEN_RS21395) or SVEN_RS21400 or SVEN_RS21205 or (SVEN_RS21410 and SVEN_RS21215 and SVEN_RS21405 and SVEN_RS21210) or SVEN_RS21410 or SVEN_RS21215 | -
succinate dehydrogenase (menaquione-9) | 2 H+ [extracellular] + Menaquinone 9 [cytoplasm] + Succinate [cytoplasm] => 2 H+ [cytoplasm] + Menaquinol 9 [cytoplasm] + Fumarate [cytoplasm] | several | - | SVEN_RS15990 or SVEN_RS22500 or SVEN_RS33865 or SVEN_RS23600 or (SVEN_RS22495 and SVEN_RS15990 and SVEN_RS22500 and SVEN_RS33865 and SVEN_RS23600) or (SVEN_RS22505 and SVEN_RS22510 and SVEN_RS23595) | -
pyruvate oxidase | Pyruvate + H2O + FAD => Acetate + FADH2 + CO2 | cytoplasm | - | SVEN_RS25735 or SVEN_RS30170 or SVEN_RS29485 or SVEN_RS33130 | -

Genes: SVEN_RS24900, SVEN_RS24905, SVEN_RS24910, SVEN_RS31795, SVEN_RS24915, SVEN_RS24920, SVEN_RS24925, SVEN_RS24930, SVEN_RS24935, SVEN_RS24940, SVEN_RS08880, SVEN_RS08885, SVEN_RS08875, SVEN_RS07670, SVEN_RS08915, SVEN_RS06740, SVEN_RS08910, SVEN_RS07655, SVEN_RS08890, SVEN_RS18345, SVEN_RS26880, SVEN_RS18350, SVEN_RS33870, SVEN_RS22500, SVEN_RS33865, SVEN_RS23600, SVEN_RS33860, SVEN_RS06130, SVEN_RS22135, SVEN_RS35785, SVEN_RS00865, SVEN_RS19205, SVEN_RS14310, SVEN_RS01020, SVEN_RS17215, SVEN_RS00625, SVEN_RS21150, SVEN_RS21165, SVEN_RS16040, SVEN_RS21160, SVEN_RS21370, SVEN_RS21155, SVEN_RS21170, SVEN_RS21175, SVEN_RS21180, SVEN_RS21380, SVEN_RS21185, SVEN_RS21190, SVEN_RS21195, SVEN_RS21385, SVEN_RS21200, SVEN_RS21390, SVEN_RS21400, SVEN_RS21205, SVEN_RS21395, SVEN_RS21410, SVEN_RS21215, SVEN_RS21405, SVEN_RS21210, SVEN_RS03075, SVEN_RS03070, SVEN_RS11195, SVEN_RS15060, SVEN_RS11200, SVEN_RS11205, SVEN_RS25735, SVEN_RS30170, SVEN_RS29485, SVEN_RS33130, SVEN_RS19370, SVEN_RS15990, SVEN_RS22495, SVEN_RS22505, SVEN_RS22510, SVEN_RS23595, SVEN_RS18120, SVEN_RS02775, SVEN_RS34085, SVEN_RS25260, SVEN_RS18115

Subsystem: Oxidative Phosphorylation